Arginine and proline metabolism in an organism or community that the file does not name
Subsystem of SRR9274796.asm1 (Gibbons-Lab/2021_microbiome_course_data), a genome-scale metabolic model of an organism or community that the file does not name. It holds 32 reactions and 20 genes.
The model file names no subsystems; reactions are grouped by the subsystem or pathway that their identifiers have in BiGG, VMH, KEGG or MetaCyc, so a group may be only a fragment of its pathway.

reaction | equation | compartment | EC | gene rule | PMID
Aminobutyraldehyde dehydrogenase | 4-Aminobutanal + H2O + NAD+ => 4-Aminobutanoate + 2 H+ + NADH | cytosol | 1.2.1.-, 1.2.1.19, 1.2.1.3 | k141_54_145 | -
4-aminobutyrate transaminase | 4-Aminobutanoate + 2-Oxoglutarate => L-Glutamate + Succinic semialdehyde | cytosol | 2.6.1.19 | k141_45_42 or k141_54_86 | -
N-acetylglutamate synthase | Acetyl-CoA + L-Glutamate => N-Acetyl-L-glutamate + CoA + H+ | cytosol | 2.3.1.1 | k141_54_88 | -
Acetylglutamate kinase | N-Acetyl-L-glutamate + ATP => N-Acetyl-L-glutamyl 5-phosphate + ADP | cytosol | 2.7.2.8 | k141_54_87 | -
N-acetyl-g-glutamyl-phosphate reductase | N-Acetyl-L-glutamate 5-semialdehyde + NADP+ + Phosphate <=> N-Acetyl-L-glutamyl 5-phosphate + H+ + NADPH | cytosol | 1.2.1.38 | k141_54_89 | -
Acetylornithine transaminase | N2-Acetyl-L-ornithine + 2-Oxoglutarate <=> N-Acetyl-L-glutamate 5-semialdehyde + L-Glutamate | cytosol | 2.6.1.11 | k141_54_86 | -
Glutamate 5-kinase | ATP + L-Glutamate => ADP + L-Glutamate 5-phosphate | cytosol | 2.7.2.11 | k141_54_57 or k141_8_6 | -
Glutamate-5-semialdehyde dehydrogenase | L-Glutamate 5-phosphate + H+ + NADPH => L-Glutamate 5-semialdehyde + NADP+ + Phosphate | cytosol | 1.2.1.41 | k141_54_57 | -
L-glutamate 5-semialdehyde dehydratase (spontaneous) | L-Glutamate 5-semialdehyde => 1-Pyrroline-5-carboxylate + H2O + H+ | cytosol | - | none (spontaneous) | -
Pyrroline-5-carboxylate reductase | 1-Pyrroline-5-carboxylate + 2 H+ + NADPH => NADP+ + L-Proline | cytosol | 1.5.1.2 | k141_11_38 | -
Pyrroline-5-carboxylate reductase(nadh) | 1-Pyrroline-5-carboxylate + 2 H+ + NADH => NAD+ + L-Proline | cytosol | 1.5.1.2, 1.5.99.8 | k141_11_38 | -
Ornithine transaminase | 2-Oxoglutarate + Ornithine <=> L-Glutamate 5-semialdehyde + L-Glutamate | cytosol | 2.6.1.13 | k141_54_86 | -
Glutamate 5 semialdehyde dehydrogenase | L-Glutamate 5-phosphate + H+ + NADH => L-Glutamate 5-semialdehyde + NAD+ + Phosphate | cytosol | 1.2.1.41 | k141_54_57 | -
Succinate-semialdehyde dehydrogenase (NAD) | H2O + NAD+ + Succinic semialdehyde => 2 H+ + NADH + Succinate | cytosol | 1.2.1.16, 1.2.1.24 | k141_40_39 or k141_54_145 | -
Succinate-semialdehyde dehydrogenase (NADP) | H2O + NADP+ + Succinic semialdehyde => 2 H+ + NADPH + Succinate | cytosol | 1.2.1.16, 1.2.1.79 | k141_40_39 or k141_54_145 | -
Acetylornithine deacetylase | N2-Acetyl-L-ornithine + H2O => Acetate + Ornithine | cytosol | 3.5.1.14, 3.5.1.16 | k141_54_88 | -
Ornithine carbamoyltransferase | Carbamoyl phosphate + Ornithine <=> L-Citrulline + H+ + Phosphate | cytosol | 2.1.3.3 | k141_54_85 | -
Argininosuccinate synthase | L-Aspartate + ATP + L-Citrulline => AMP + N(omega)-(L-Arginino)succinate + H+ + Diphosphate | cytosol | 6.3.4.5 | k141_54_82 or k141_54_83 | -
Argininosuccinate lyase | N(omega)-(L-Arginino)succinate <=> L-Arginine + Fumarate | cytosol | 4.3.2.1 | k141_54_82 or k141_54_83 or k141_56_50 | -
L Arginine pyruvate transaminase | L-Arginine + Pyruvate <=> 2-Oxoarginine + L-Alanine | cytosol | 2.6.1.84 | k141_45_28 | -
Adenosylmethionine decarboxylase | S-Adenosyl-L-methionine + H+ => S-Adenosylmethioninamine + CO2 | cytosol | 4.1.1.50 | - | -
Spermidine synthase | S-Adenosylmethioninamine + Putrescine => 5-Methylthioadenosine + H+ + Spermidine | cytosol | 2.5.1.16 | - | -
Methylthioadenosine nucleosidase | 5-Methylthioadenosine + H2O => 5-Methylthio-D-ribose + Adenine | cytosol | 3.2.2.16, 3.2.2.9 | k141_13_35 | -
5-methylthioribose kinase | 5-Methylthio-D-ribose + ATP => 5-Methylthio-5-deoxy-D-ribose 1-phosphate + ADP + H+ | cytosol | 2.7.1.100 | - | -
5-methylthioribose-1-phosphate isomerase | 5-Methylthio-5-deoxy-D-ribose 1-phosphate <=> 5-Methylthio-5-deoxy-D-ribulose 1-phosphate | cytosol | 5.3.1.23 | - | -
5-Methylthio-5-deoxy-D-ribulose 1-phosphate dehydratase | 5-Methylthio-5-deoxy-D-ribulose 1-phosphate => 2,3-diketo-5-methylthio-1-phosphopentane + H2O | cytosol | 4.2.1.109 | - | -
Carbamoyl-phosphate synthase (glutamine-hydrolysing) | 2 ATP + L-Glutamine + H2O + Bicarbonate => 2 ADP + Carbamoyl phosphate + L-Glutamate + 2 H+ + Phosphate | cytosol | 6.3.5.5 | k141_17_25 or k141_17_26 or k141_39_41 or (k141_17_25 and k141_17_26) | -
L erythro 4 Hydroxyglutamate2 oxoglutarate aminotransferase | 2-Oxoglutarate + L erythro 4 Hydroxyglutamate => 4 Hydroxy 2 oxoglutarate + L-Glutamate | cytosol | 2.6.1.23 | k141_45_28 or k141_8_5 | -
L hydroxyproline reductase  NAD | L 1 Pyrroline 3 hydroxy 5 carboxylate + 2 H+ + NADH => Trans 4 Hydroxy L proline + NAD+ | cytosol | 1.5.1.12, 1.5.1.2 | k141_11_38 | -
L hydroxyproline reductase  NADP | L 1 Pyrroline 3 hydroxy 5 carboxylate + 2 H+ + NADPH <=> Trans 4 Hydroxy L proline + NADP+ | cytosol | 1.5.1.12, 1.5.1.2 | k141_11_38 | -
Trans-4-Hydroxy-L-proline:NAD+ 5-oxidoreductase Arginine and proline metabolism EC:1.5.1.2 | Trans 4 Hydroxy L proline + NAD+ <=> L 1 Pyrroline 3 hydroxy 5 carboxylate + 2 H+ + NADH | cytosol | 1.5.1.12, 1.5.1.2 | k141_11_38 | -
PY5CDHE | L 1 Pyrroline 3 hydroxy 5 carboxylate + 2 H2O + NADP+ => L erythro 4 Hydroxyglutamate + H+ + NADPH | cytosol | - | - | -